Glycerolipid Metabolism in Saccharomyces cerevisiae S288C
Subsystem of SciMM904wyr1 (JBEI/jqmm), a genome-scale metabolic model of Saccharomyces cerevisiae S288C. It holds 12 reactions and 18 genes.

1. Alcohol dehydrogenase  glycerol  NADP, EC 1.1.1.2, 1.1.1.21, 1.1.1.372
   D-Glyceraldehyde + H+ + Nicotinamide adenine dinucleotide phosphate - reduced → Glycerol + Nicotinamide adenine dinucleotide phosphate  (cytosol)
   Genes: GRE3 or YPR1

2. Glycerol dehydrogenase  NADP dependent, EC 1.1.1.156
   Glycerol + Nicotinamide adenine dinucleotide phosphate → Dihydroxyacetone + H+ + Nicotinamide adenine dinucleotide phosphate - reduced  (cytosol)
   Genes: GCY1

3. Dihydroxyacetone kinase, EC 2.7.1.29
   ATP + Dihydroxyacetone → ADP + Dihydroxyacetone phosphate + H+  (cytosol)
   Genes: DAK1 or DAK2

4. Glycerol 3 phosphate dehydrogenase  NAD, EC 1.1.1.8, 1.1.1.94
   Dihydroxyacetone phosphate + H+ + Nicotinamide adenine dinucleotide - reduced → Glycerol 3-phosphate + Nicotinamide adenine dinucleotide  (cytosol)
   Genes: GPD1

5. Glycerol-3-phosphatase, EC 3.1.3.2, 3.1.3.21
   Glycerol 3-phosphate + H2O → Glycerol + Phosphate  (cytosol)
   Genes: GPP2 or GPP1

6. Glycerol kinase, EC 2.7.1.30
   ATP + Glycerol → ADP + Glycerol 3-phosphate + H+  (cytosol)
   Genes: GUT1

7. Glycerophosphodiester phosphodiesterase (Glycerophosphocholine), EC 3.1.4.2, 3.1.4.46
   sn-Glycero-3-phosphocholine + H2O → Choline + Glycerol 3-phosphate + H+  (cytosol)
   Genes: GDE1

8. Glycerol 3 phosphate dehydrogenase  NAD   mitochondrial, EC 1.1.1.8, 1.1.1.94
   Dihydroxyacetone phosphate + H+ + Nicotinamide adenine dinucleotide - reduced → Glycerol 3-phosphate + Nicotinamide adenine dinucleotide  (mitochondrion)
   Genes: GPD2

9. Glycerol 3 phosphate dehydrogenase  FAD   mitochondrial, EC 1.1.5.3, 1.1.99.5
   Flavin adenine dinucleotide oxidized + Glycerol 3-phosphate → Dihydroxyacetone phosphate + Flavin adenine dinucleotide reduced  (mitochondrion)
   Genes: GUT2

10. Phosphatidylcholine diacylglycerol acyltransferase
   1,2-Diacylglycerol, yeast-specific + Phosphatidylcholine, yeast-specific → 1-Acyl-sn-glycerol-3-phosphocholine, yeast-specific + triglyceride, yeast-specific  (cytosol)
   Genes: LRO1

11. Triacylglycerol lipase  yeast specific
   H2O + 0.01 triglyceride, yeast-specific → 0.01 1,2-Diacylglycerol, yeast-specific + 0.02 Decanoate (n-C10:0) + 0.06 Dodecanoate (n-C12:0) + H+ + 0.27 Hexadecanoate (n-C16:0) + 0.17 Hexadecenoate (n-C16:1) + 0.05 octadecanoate (n-C18:0) + 0.24 octadecenoate (n-C18:1) + 0.09 octadecadienoate (n-C18:2) + 0.1 tetradecanoate (n-C14:0)  (cytosol)
   Genes: TGL2 or TGL3

12. Triglycerol synthesis
   0.01 1,2-Diacylglycerol, yeast-specific + 0.02 Decanoyl-CoA (n-C10:0CoA) + 0.06 Dodecanoyl-CoA (n-C12:0CoA) + 0.17 Hexadecenoyl-CoA (n-C16:1CoA) + 0.09 Octadecynoyl-CoA (n-C18:2CoA) + 0.24 Octadecenoyl-CoA (n-C18:1CoA) + 0.27 Palmitoyl-CoA (n-C16:0CoA) + 0.05 Stearoyl-CoA (n-C18:0CoA) + 0.1 Tetradecanoyl-CoA (n-C14:0CoA) → Coenzyme A + 0.01 triglyceride, yeast-specific  (cytosol)
   Genes: DGA1 or ARE1 or ARE2

Genes: GRE3, YPR1, DAK1, DAK2, GPD1, GPD2, GUT2, GPP2, GPP1, GCY1, GUT1, GDE1, LRO1, TGL2, TGL3, DGA1, ARE1, ARE2